GCA_900106755.1 (dienerlab/2026_strain_course): L-isoleucine biosynthesis II
Organism: an organism or community that the file does not name
19 reactions and 9 genes.

1. L-Leucine:2-oxoglutarate aminotransferase (rxn00806_c0), EC 2.6.1.42
   2-Oxoglutarate + L-Leucine <=> L-Glutamate + 4MOP  (cytosol)
   Genes: FNNN01000001_1_297

2. L-Valine:2-oxoglutarate aminotransferase (rxn00903_c0), EC 2.6.1.42
   2-Oxoglutarate + L-Valine <=> L-Glutamate + 3-Methyl-2-oxobutanoate  (cytosol)
   Genes: FNNN01000001_1_297

3. L-Isoleucine:2-oxoglutarate aminotransferase (rxn01575_c0), EC 2.6.1.42
   2-Oxoglutarate + L-Isoleucine <=> L-Glutamate + 3MOP  (cytosol)
   Genes: FNNN01000001_1_297

4. 2,3-Dihydroxy-3-methylbutanoate hydro-lyase (rxn00898_c0), EC 4.2.1.9
   2,3-Dihydroxy-isovalerate => H2O + 3-Methyl-2-oxobutanoate  (cytosol)
   Genes: FNNN01000026_1_17

5. (R)-2,3-Dihydroxy-3-methylbutanoate hydro-lyase (rxn15467_c0), EC 4.2.1.9
   (2R)-2,3-dihydroxy-3-methylbutanoate => H2O + 3-Methyl-2-oxobutanoate  (cytosol)
   Genes: FNNN01000026_1_17

6. pyruvate:pyruvate acetaldehydetransferase (decarboxylating) (rxn00003_c0), EC 2.2.1.6
   2 Pyruvate + H+ => CO2 + ALCTT  (cytosol)
   Genes: FNNN01000004_1_155 or FNNN01000026_1_16

7. 2-Acetolactate pyruvate-lyase (carboxylating) (rxn02185_c0), EC 2.2.1.6
   ALCTT + TPP <=> Pyruvate + 2-Hydroxyethyl-ThPP  (cytosol)
   Genes: FNNN01000004_1_155 or FNNN01000026_1_16

8. pyruvate:thiamin diphosphate acetaldehydetransferase (decarboxylating) (rxn00011_c0), EC 2.2.1.6
   Pyruvate + H+ + TPP => CO2 + 2-Hydroxyethyl-ThPP  (cytosol)
   Genes: FNNN01000004_1_155 or FNNN01000026_1_16

9. (S)-2-Aceto-2-hydroxybutanoate pyruvate-lyase (carboxylating) (rxn03194_c0), EC 2.2.1.6
   2-Hydroxyethyl-ThPP + 2-Oxobutyrate <=> TPP + 2-Aceto-2-hydroxybutanoate  (cytosol)
   Genes: FNNN01000004_1_155 or FNNN01000026_1_16

10. (S)-2-Acetolactate pyruvate-lyase (carboxylating) (rxn15491_c0), EC 2.2.1.6
   TPP + (2S)-2-hydroxy-2-methyl-3-oxobutanoate <=> Pyruvate + 2-Hydroxyethyl-ThPP  (cytosol)
   Genes: FNNN01000004_1_155 or FNNN01000026_1_16

11. rxn05109 (rxn05109_c0), EC 2.3.3.21
   Pyruvate + H2O + Acetyl-CoA => H+ + CoA + D-Citramalate  (cytosol)
   Genes: FNNN01000004_1_192 or FNNN01000004_1_195

12. (R)-2-Methylmalate hydro-lyase (rxn02749_c0), EC 4.2.1.35
   D-Citramalate <=> H2O + Citraconate  (cytosol)
   Genes: FNNN01000004_1_193 and FNNN01000004_1_194

13. rxn02751 (rxn02751_c0)
   H2O + Citraconate <=> D-erythro-3-Methylmalate  (cytosol)
   Genes: FNNN01000004_1_194

14. (2R,3S)-3-methylmalate:NAD+ oxidoreductase (rxn00735_c0), EC 1.1.1.85
   NAD + D-erythro-3-Methylmalate => CO2 + NADH + 2-Oxobutyrate  (cytosol)
   Genes: FNNN01000004_1_191

15. pyruvate:2-oxobutanoate acetaldehydetransferase (decarboxylating) (rxn08043_c0), EC 2.2.1.6
   Pyruvate + H+ + 2-Oxobutyrate => CO2 + 2-Aceto-2-hydroxybutanoate  (cytosol)
   Genes: FNNN01000004_1_155 or FNNN01000026_1_16

16. ketol-acid reductoisomerase (2-Acetolactate) (rxn08764_c0), EC 1.1.1.383
   H+ + NADPH + 2-Aceto-2-hydroxybutanoate <=> NADP + 2,3-Dihydroxy-3-methylvalerate  (cytosol)

17. (R)-2,3-Dihydroxy-3-methylpentanoate hydro-lyase (rxn03437_c0), EC 4.2.1.9
   2,3-Dihydroxy-3-methylvalerate => H2O + 3MOP  (cytosol)
   Genes: FNNN01000026_1_17

18. dihydroxy-acid dehydratase (2,3-dihydroxy-3-methylpentanoate) (rxn09889_c0), EC 4.2.1.9
   2,3-Dihydroxy-3-methylvalerate => H2O + (R)-2-Oxo-3-methylpentanoate  (cytosol)
   Genes: FNNN01000026_1_17

19. pyruvate:pyruvate acetaldehydetransferase (decarboxylating) (rxn15021_c0), EC 2.2.1.6
   2 Pyruvate + H+ => CO2 + (2S)-2-hydroxy-2-methyl-3-oxobutanoate  (cytosol)
   Genes: FNNN01000004_1_155 or FNNN01000026_1_16

Genes: FNNN01000004_1_155, FNNN01000026_1_16, FNNN01000004_1_191, FNNN01000001_1_297, FNNN01000026_1_17, FNNN01000004_1_193, FNNN01000004_1_194, FNNN01000004_1_192, FNNN01000004_1_195